Organism: Saccharomyces cerevisiae S288C
Source: YMDB

Proteins:
Probable 1-acyl-sn-glycerol-3-phosphate acyltransferase (SLC1, YDL052C, P33333); Glycerol-3-phosphate O-acyltransferase 1 (GPT1, YBL011W, P32784); Glycerol-3-phosphate O-acyltransferase 2 (GPT2, YKR067W, P36148); Lysophospholipid acyltransferase (ALE1, YOR175C, Q08548); CDP-diacylglycerol--glycerol-3-phosphate 3-phosphatidyltransferase (PGS1, YCL004W, P25578); Phosphatidate cytidylyltransferase (CDS1, YBR029C, P38221); Cardiolipin synthase (CRD1, YDL142C, Q07560); Lipase 5 (TGL5, YOR081C, Q12043); Lipase 4 (TGL4, YKR089C, P36165); Phosphatidylglycerophosphatase GEP4, mitochondrial (GEP4, YHR100C, P38812); Taz1p (N1NWI7); Cld1p (N1P9W4); Mitochondrial distribution and morphology protein 35 (MDM35, YKL053C-A, O60200); Mitochondrial distribution and morphology protein 10 (MDM10, YAL010C, P18409); Maintenance of mitochondrial morphology protein 1 (MMM1, YLL006W, P41800); Mitochondrial distribution and morphology protein 34 (MDM34, YGL219C, P53083); Phosphatidate cytidylyltransferase, mitochondrial (TAM41, YGR046W, P53230); Protein UPS1, mitochondrial (UPS1, YLR193C, Q05776); Lysophosphatidic acid:oleoyl-CoA acyltransferase 1 (LOA1, YPR139C, Q06508); Mitochondrial distribution and morphology protein 12 (MDM12, YOL009C, Q92328)

Metabolites:
Coenzyme A; Glycerol 3-phosphate; Pyrophosphate; LPA(16:0/0:0); Cytidine triphosphate; Palmityl-CoA; Dihydroxyacetone phosphate; Cytidine monophosphate; NADPH; NADP; hexadec-2-enoyl-CoA; palmitoyl-CoA; hydron; water; phosphate; PA(16:0/16:0); CL(10:0/22:0/10:0/22:0); 1-MLCL(0:0/16:0/16:0/16:0); 2-MLCL(16:0/16:0/16:0/0:0); CDP-DG(10:0/22:0); PGP(10:0/22:0); PG(10:0/22:0); Glycerone phosphate

Reactions of these enzymes among the pathway's metabolites:
1. PA(16:0/16:0) + Hydrogen Ion + Cytidine triphosphate => Pyrophosphate + CDP-DG(10:0/22:0); enzyme: Phosphatidate cytidylyltransferase (CDS1), Phosphatidate cytidylyltransferase, mitochondrial (TAM41)
2. CDP-DG(10:0/22:0) + Glycerol 3-phosphate => PGP(10:0/22:0) + Hydrogen Ion + Cytidine monophosphate; enzyme: CDP-diacylglycerol--glycerol-3-phosphate 3-phosphatidyltransferase (PGS1)
3. PGP(10:0/22:0) + Water => Phosphate + PG(10:0/22:0); enzyme: Phosphatidylglycerophosphatase GEP4, mitochondrial (GEP4)
4. PG(10:0/22:0) + CDP-DG(10:0/22:0) => Cytidine monophosphate + Hydrogen Ion + CL(10:0/22:0/10:0/22:0); enzyme: Cardiolipin synthase (CRD1)
5. CL(10:0/22:0/10:0/22:0) => 1-MLCL(0:0/16:0/16:0/16:0); enzyme: Cld1p (N1P9W4)
6. 2-MLCL(16:0/16:0/16:0/0:0) => CL(10:0/22:0/10:0/22:0); enzyme: Taz1p (N1NWI7)

Pathway: Cardiolipin Biosynthesis CL(10:0/22:0/10:0/22:0) (PW005851)